AGORA2 Staphylococcus aureus A8115: Pyrimidine catabolism
Organism: Staphylococcus aureus A8115
10 reactions and 4 genes.

- dCMP + Water + proton ⇌ dUMP + Ammonium in the cytosol. DCMP Deaminase (EC 3.5.4.12), encoded by SAJG_RS11460. Rhea 22927; KEGG R01663; MetaNetX MNXR97185.
- dUMP + Water → Deoxyuridine + hydrogenphosphate in the cytosol. 5-Nucleotidase (dUMP) (EC 3.1.3.5, 3.1.3.89), encoded by SAJG_RS13010. Rhea 29358; KEGG R02102; MetaNetX MNXR102028.
- Water + UMP → hydrogenphosphate + Uridine in the cytosol. 5-Nucleotidase (UMP) (EC 3.1.3.5), encoded by SAJG_RS13010. Rhea 29362; KEGG R00963; MetaNetX MNXR102032.
- hydrogenphosphate + Uridine ⇌ alpha-D-Ribose 1-phosphate + uracil in the cytosol. Pyrimidine-Nucleoside Phosphorylase (Uracil) (EC 2.4.2.2, 2.4.2.3), encoded by SAJG_RS04780. Rhea 24391; KEGG R01876; MetaNetX MNXR103377.
- cytosine + alpha-D-Ribose 1-phosphate ⇌ Cytidine + hydrogenphosphate in the cytosol. pyrimidine nucleoside phosphorylase cytosine (EC 2.4.2.2), encoded by SAJG_RS04780. MetaNetX MNXR4547.
- Cytidine + Water + proton → Ammonium + Uridine in the cytosol. Cytidine Deaminase (EC 3.5.4.5), encoded by SAJG_RS11360. Rhea 16072; KEGG R01878; MetaNetX MNXR97039.
- dCMP + Water → Deoxycytidine + hydrogenphosphate in the cytosol. 5-Nucleotidase (dCMP) (EC 3.1.3.5, 3.1.3.89), encoded by SAJG_RS13010. Rhea 29366; KEGG R01664; MetaNetX MNXR102033.
- Deoxycytidine + Water + proton → Deoxyuridine + Ammonium in the cytosol. Deoxycytidine Deaminase (EC 3.5.4.5), encoded by SAJG_RS11360. Rhea 13436; KEGG R02485; MetaNetX MNXR97207.
- CMP + Water → Cytidine + hydrogenphosphate in the cytosol. 5-Nucleotidase (CMP) (EC 3.1.3.5, 3.1.3.91), encoded by SAJG_RS13010. Rhea 29370; KEGG R00511; MetaNetX MNXR102034.
- dTMP + Water → hydrogenphosphate + Thymidine in the cytosol. 5-Nucleotidase (dTMP) (EC 3.1.3.35, 3.1.3.5, 3.1.3.89), encoded by SAJG_RS13010. Rhea 11083; KEGG R01569; MetaNetX MNXR102035.